# Citrate cycle (TCA cycle) - Altererythrobacter sp. N1
KEGG pathway altn00020
Organism: Altererythrobacter sp. N1 (Prokaryotes > Bacteria > Alphaproteobacteria > Altererythrobacter)
Genes are placed on KEGG's reference pathway by orthology. The organism may not use every step.
Only part of this genome's gene assignments is listed here.
Class: Metabolism > Carbohydrate metabolism

[Citrate cycle, second carbon oxidation, 2-oxoglutarate => oxaloacetate (module M00011, complete in this genome)]
1. 2-Oxoglutarate + Enzyme N6-(lipoyl)lysine => [Dihydrolipoyllysine-residue succinyltransferase] S-succinyldihydrolipoyllysine. Reaction R00621 then R03316 or R01700.
2. [Dihydrolipoyllysine-residue succinyltransferase] S-succinyldihydrolipoyllysine <=> Succinyl-CoA + Enzyme N6-(dihydrolipoyl)lysine. Succinyl-CoA + Enzyme N6-(dihydrolipoyl)lysine <=> CoA + [Dihydrolipoyllysine-residue succinyltransferase] S-succinyldihydrolipoyllysine (R02570, EC 2.3.1.61). Catalysed by 2-oxoglutarate dehydrogenase E2 component (dihydrolipoamide succinyltransferase): odhB (LBX01_10150).
3. Enzyme N6-(dihydrolipoyl)lysine <=> Enzyme N6-(lipoyl)lysine. Enzyme N6-(dihydrolipoyl)lysine + NAD+ <=> Enzyme N6-(lipoyl)lysine + NADH + H+ (R07618, EC 1.8.1.4). Catalysed by dihydrolipoyl dehydrogenase: lpdA (LBX01_10145), lpdA (LBX01_11305).
4. Succinyl-CoA <=> Succinate. ATP + Succinate + CoA <=> ADP + Orthophosphate + Succinyl-CoA (R00405, EC 6.2.1.5). Catalysed by succinyl-CoA synthetase alpha subunit: sucD (LBX01_10160); succinyl-CoA synthetase beta subunit: sucC (LBX01_05835).
5. Succinate <=> Fumarate. Quinone + Succinate <=> Hydroquinone + Fumarate (R02164, EC 1.3.5.1). Catalysed by succinate dehydrogenase flavoprotein subunit: sdhA (LBX01_10940); succinate dehydrogenase iron-sulfur subunit: LBX01_11800; succinate dehydrogenase cytochrome b subunit: sdhC (LBX01_10930); succinate dehydrogenase membrane anchor subunit: sdhD (LBX01_10935).
6. Fumarate <=> (S)-Malate. (S)-Malate <=> Fumarate + H2O (R01082, EC 4.2.1.2). Catalysed by fumarate hydratase, class I: LBX01_03500; fumarate hydratase, class II: fumC (LBX01_12855).
7. (S)-Malate <=> Oxaloacetate. (S)-Malate + NAD+ <=> Oxaloacetate + NADH + H+ (R00342, EC 1.1.1.37). Catalysed by malate dehydrogenase: mdh (LBX01_10165).

[Citrate cycle, first carbon oxidation, oxaloacetate => 2-oxoglutarate (module M00010, complete in this genome)]
1. Oxaloacetate + Acetyl-CoA <=> Citrate. Reaction R00351.
2. Citrate <=> Isocitrate. Citrate <=> cis-Aconitate + H2O (R01325, EC 4.2.1.3). Catalysed by aconitate hydratase A / 2-methylisocitrate dehydratase: acnA (LBX01_16585). Then: Isocitrate <=> cis-Aconitate + H2O (R01900, EC 4.2.1.3). Catalysed by aconitate hydratase A / 2-methylisocitrate dehydratase: acnA. Alternatively: Citrate <=> Isocitrate (R01324, EC 4.2.1.3). Catalysed by aconitate hydratase A / 2-methylisocitrate dehydratase: acnA.
3. Isocitrate => 2-Oxoglutarate. Isocitrate + NADP+ <=> Oxalosuccinate + NADPH + H+ (R01899, EC 1.1.1.42). Catalysed by isocitrate dehydrogenase: LBX01_13310. Then: Oxalosuccinate <=> 2-Oxoglutarate + CO2 (R00268, EC 1.1.1.42). Catalysed by isocitrate dehydrogenase: LBX01_13310. Alternatively: Isocitrate + NADP+ <=> 2-Oxoglutarate + CO2 + NADPH + H+ (R00267, EC 1.1.1.42). Catalysed by isocitrate dehydrogenase: LBX01_13310.

[Further reactions]
  Pyruvate + Thiamin diphosphate => 2-(alpha-Hydroxyethyl)thiamine diphosphate. Pyruvate + Thiamin diphosphate <=> 2-(alpha-Hydroxyethyl)thiamine diphosphate + CO2 (R00014, EC 1.2.4.1). Catalysed by pyruvate dehydrogenase E1 component subunit alpha: pdhA (LBX01_12115).
  2-(alpha-Hydroxyethyl)thiamine diphosphate + Enzyme N6-(lipoyl)lysine <=> [Dihydrolipoyllysine-residue acetyltransferase] S-acetyldihydrolipoyllysine + Thiamin diphosphate (R03270, EC 1.2.4.1). Catalysed by pyruvate dehydrogenase E1 component subunit alpha: pdhA.
  [Dihydrolipoyllysine-residue acetyltransferase] S-acetyldihydrolipoyllysine <=> Acetyl-CoA + Enzyme N6-(dihydrolipoyl)lysine. Acetyl-CoA + Enzyme N6-(dihydrolipoyl)lysine <=> CoA + [Dihydrolipoyllysine-residue acetyltransferase] S-acetyldihydrolipoyllysine (R02569, EC 2.3.1.12). Catalysed by pyruvate dehydrogenase E2 component (dihydrolipoyllysine-residue acetyltransferase): LBX01_11285.

[Modules complete in this genome]
  Citrate cycle, first carbon oxidation, oxaloacetate => 2-oxoglutarate (M00010)
  Citrate cycle, second carbon oxidation, 2-oxoglutarate => oxaloacetate (M00011)
  Gluconeogenesis, oxaloacetate => fructose-6P (M00003)
